Blood group synthesis in Homo sapiens
Subsystem of simpleRev_recon3 (sysbiolux/ISB705MetabolicNetworkModeling), a genome-scale metabolic model of Homo sapiens. It holds 47 reactions and 13 genes.

1. UDP-GlcNac:Betagal Beta-1, 3-N-Acetylglucosaminyltransferase 5 (B3GNT51g)
   Galactosyl Glucosyl Ceramide + Uridine-5'-Diphosphate-N-Acetyl-Alpha-D-Glucosamine -> Proton + Uridine Diphosphate + Lactotriaosylceramide  (Golgi apparatus)
   Genes: B3GNT5

2. Beta Galactosyltransferase (B3GALTg), EC 2.4.1.86
   Uridine-5'-Diphosphate-D-Galactose + Lactotriaosylceramide -> Proton + Uridine Diphosphate + D-Glucosylceramide  (Golgi apparatus)
   Note: general reaction - no gene association get NJ

3. Galactoside 2-Alpha-L-Fucosyltransferase 1 (FUT12g), EC 2.4.1.69
   D-Glucosylceramide + Guanosine-5'-Diphosphate-L-Fucose -> Proton + Type Ih Glycolipid + Guanosine-5'-Diphosphate  (Golgi apparatus)
   Genes: FUT1
   Evidence: PMID 2118655

4. Abo Blood Group (Transferase A, Alpha 1-3-N-Acetylgalactosaminyltransferase (ABO1g), EC 2.6.1.39
   Type Ih Glycolipid + Uridine-5'-Diphosphate-N-Acetyl-D-Galactosamine -> Proton + Uridine Diphosphate + Type Ia Glycolipid  (Golgi apparatus)
   Genes: ABO
   Evidence: PMID 11421346, 12198488, 2121736

5. Fucosyltransferase 3 (Galactoside 3 (4)-L-Fucosyltransferase, Lewis Blood Group Included) 1 (FUT33g), EC 2.4.1.65
   Type Ia Glycolipid + Guanosine-5'-Diphosphate-L-Fucose -> Proton + Guanosine-5'-Diphosphate + (Gal)2 (GalNac)1 (Glc)1 (GlcNac)1 (LFuc)2 (Cer)1  (Golgi apparatus)
   Genes: FUT3
   Evidence: PMID 12424536, 12493760, 1977660

6. Abo Blood Group (Transferase A, Alpha 1-3-N-Acetylgalactosaminyltransferase (ABO2g)
   Uridine-5'-Diphosphate-D-Galactose + Type Ih Glycolipid -> Proton + Uridine Diphosphate + Gal-Alpha1->3(Fuc-Alpha1->2)Gal-Beta1->3GlcNac-Beta1->3LacCer  (Golgi apparatus)
   Genes: ABO
   Evidence: PMID 11421346, 12198488, 2121736

7. Fucosyltransferase 3 (Galactoside 3 (4)-L-Fucosyltransferase, Lewis Blood Group Included) 1 (FUT35g), EC 2.4.1.65
   Gal-Alpha1->3(Fuc-Alpha1->2)Gal-Beta1->3GlcNac-Beta1->3LacCer + Guanosine-5'-Diphosphate-L-Fucose -> Proton + Guanosine-5'-Diphosphate + (Gal)3 (Glc)1 (GlcNac)1 (LFuc)2 (Cer)1  (Golgi apparatus)
   Genes: FUT3
   Evidence: PMID 12424536, 12493760, 1977660

8. Fucosyltransferase 3 (Galactoside 3 (4)-L-Fucosyltransferase, Lewis Blood Group Included) 1 (FUT34g), EC 2.4.1.65
   Type Ih Glycolipid + Guanosine-5'-Diphosphate-L-Fucose -> Proton + Guanosine-5'-Diphosphate + Leb Glycolipid  (Golgi apparatus)
   Genes: FUT3
   Evidence: PMID 12424536, 12493760, 1977660

9. 3-Galactosyl-N-Acetylglucosaminide 4-Alpha-L-Fucosyltransferase (HMR_8271), EC 2.4.1.65
   Type Ih Glycolipid + Guanosine-5'-Diphosphate-L-Fucose -> Guanosine-5'-Diphosphate + Lea Glycolipid  (Golgi apparatus)
   Genes: FUT5 or FUT6 or FUT3

10. St3 Beta-Galactoside Alpha-2, 3-Sialyltransferase 3 (ST3GAL31g), EC 2.4.99.6
   D-Glucosylceramide + Cytidine-5'-Monophosphate-N-Acetyl-Beta-Neuraminate -> Proton + Cytidine 5'-Monophosphate + (Gal)3 (Glc)1 (GlcNac)1 (Cer)1  (Golgi apparatus)
   Genes: ST3GAL3 or ST3GAL3 or ST3GAL3 or ST3GAL3 or ST3GAL3 or ST3GAL3 or ST3GAL3 or ST3GAL3 or ST3GAL3 or ST3GAL3 or ST3GAL3
   Evidence: PMID 8333853

11. Fucosyltransferase 3 (Galactoside 3 (4)-L-Fucosyltransferase, Lewis Blood Group Included) 1 (FUT32g), EC 2.4.1.65
   Guanosine-5'-Diphosphate-L-Fucose + (Gal)3 (Glc)1 (GlcNac)1 (Cer)1 -> Proton + Guanosine-5'-Diphosphate + Iv3-A-Neu5Ac,Iii4-A-Fuc-Lc4Cer  (Golgi apparatus)
   Genes: FUT3
   Evidence: PMID 12424536, 12493760, 1977660

12. UDP-GlcNac:Betagal Beta-1, 3-N-Acetylglucosaminyltransferase 3, Golgi Apparatus (B3GNT310g)
   Uridine-5'-Diphosphate-D-Galactose + Lactotriaosylceramide -> Proton + Uridine Diphosphate + Lactoneotetraosylceramide  (Golgi apparatus)
   Genes: B3GNT3
   Evidence: PMID 10072769

13. UDP-GlcNac:Betagal Beta-1, 3-N-Acetylglucosaminyltransferase 1 (B3GNT11g), EC 2.4.1.62
   Uridine-5'-Diphosphate-N-Acetyl-Alpha-D-Glucosamine + Lactoneotetraosylceramide -> Proton + Uridine Diphosphate + N-Acetyl-D-Glucosaminyl-1,3-Beta-D-Galactosyl-1,4-N-Acetyl-Beta-D-Glucosaminyl-1,3-Beta-D-Galactosyl-1,4-Beta-D-Glucosylceramide  (Golgi apparatus)
   Genes: B3GNT2
   Evidence: PMID 12855703

14. UDP-GlcNac:Betagal Beta-1, 3-N-Acetylglucosaminyltransferase 3, Golgi Apparatus (B3GNT312g)
   Uridine-5'-Diphosphate-D-Galactose + N-Acetyl-D-Glucosaminyl-1,3-Beta-D-Galactosyl-1,4-N-Acetyl-Beta-D-Glucosaminyl-1,3-Beta-D-Galactosyl-1,4-Beta-D-Glucosylceramide -> Proton + Uridine Diphosphate + Nlc6Cer  (Golgi apparatus)
   Genes: B3GNT3
   Evidence: PMID 10072769

15. UDP-GlcNac:Betagal Beta-1, 3-N-Acetylglucosaminyltransferase 1 (B3GNT12g), EC 2.4.1.62
   Uridine-5'-Diphosphate-N-Acetyl-Alpha-D-Glucosamine + Nlc6Cer -> Proton + Uridine Diphosphate + Nlc7Cer  (Golgi apparatus)
   Genes: B3GNT2 or B3GNT2
   Evidence: PMID 12855703

16. UDP-GlcNac:Betagal Beta-1, 3-N-Acetylglucosaminyltransferase 3, Golgi Apparatus (B3GNT315g)
   Uridine-5'-Diphosphate-D-Galactose + Nlc7Cer -> Proton + Uridine Diphosphate + Nlc8Cer  (Golgi apparatus)
   Genes: B3GNT3
   Evidence: PMID 10072769

17. Alpha- (1, 3)-Fucosyltransferase (FUT99g), EC 2.4.1.152
   Nlc8Cer + Guanosine-5'-Diphosphate-L-Fucose -> Proton + Guanosine-5'-Diphosphate + (Gal)4 (Glc)1 (GlcNac)3 (LFuc)1 (Cer)1  (Golgi apparatus)
   Genes: FUT9
   Evidence: PMID 10386598

18. Alpha- (1, 3)-Fucosyltransferase (FUT910g), EC 2.4.1.152
   Guanosine-5'-Diphosphate-L-Fucose + (Gal)4 (Glc)1 (GlcNac)3 (LFuc)1 (Cer)1 -> Proton + Guanosine-5'-Diphosphate + (Gal)4 (Glc)1 (GlcNac)3 (LFuc)2 (Cer)1  (Golgi apparatus)
   Genes: FUT9
   Evidence: PMID 10386598

19. Alpha- (1, 3)-Fucosyltransferase (FUT911g), EC 2.4.1.152
   Guanosine-5'-Diphosphate-L-Fucose + (Gal)4 (Glc)1 (GlcNac)3 (LFuc)2 (Cer)1 -> Proton + Guanosine-5'-Diphosphate + (Gal)4 (Glc)1 (GlcNac)3 (LFuc)3 (Cer)1  (Golgi apparatus)
   Genes: FUT9
   Evidence: PMID 10386598

20. Galactoside 2-Alpha-L-Fucosyltransferase 1 (FUT16g), EC 2.4.1.69
   Nlc6Cer + Guanosine-5'-Diphosphate-L-Fucose -> Proton + Vi2Fuc-Nlc6 + Guanosine-5'-Diphosphate  (Golgi apparatus)
   Genes: FUT1
   Evidence: PMID 2118655

21. Abo Blood Group (Transferase A, Alpha 1-3-N-Acetylgalactosaminyltransferase (ABO6g)
   Uridine-5'-Diphosphate-N-Acetyl-D-Galactosamine + Vi2Fuc-Nlc6 -> Proton + Uridine Diphosphate + (Gal)3 (GalNac)1 (Glc)1 (GlcNac)2 (LFuc)1 (Cer)1  (Golgi apparatus)
   Genes: ABO
   Evidence: PMID 11421346, 12198488, 2121736

22. UDP-GlcNac:Betagal Beta-1, 3-N-Acetylglucosaminyltransferase 3, Golgi Apparatus (B3GNT313g)
   Uridine-5'-Diphosphate-D-Galactose + (Gal)3 (GalNac)1 (Glc)1 (GlcNac)2 (LFuc)1 (Cer)1 -> Proton + Uridine Diphosphate + (Gal)4 (GalNac)1 (Glc)1 (GlcNac)2 (LFuc)1 (Cer)1  (Golgi apparatus)
   Genes: B3GNT3
   Evidence: PMID 10072769

23. Galactoside 2-Alpha-L-Fucosyltransferase 1 (FUT17g), EC 2.4.1.69
   (Gal)4 (GalNac)1 (Glc)1 (GlcNac)2 (LFuc)1 (Cer)1 + Guanosine-5'-Diphosphate-L-Fucose -> Proton + (Gal)4 (GalNac)1 (Glc)1 (GlcNac)2 (LFuc)2 (Cer)1 + Guanosine-5'-Diphosphate  (Golgi apparatus)
   Genes: FUT1
   Evidence: PMID 2118655

24. Abo Blood Group (Transferase A, Alpha 1-3-N-Acetylgalactosaminyltransferase (ABO7g)
   Uridine-5'-Diphosphate-N-Acetyl-D-Galactosamine + (Gal)4 (GalNac)1 (Glc)1 (GlcNac)2 (LFuc)2 (Cer)1 -> Proton + Uridine Diphosphate + Type Iiiab  (Golgi apparatus)
   Genes: ABO
   Evidence: PMID 11421346, 12198488, 2121736

25. Abo Blood Group (Transferase A, Alpha 1-3-N-Acetylgalactosaminyltransferase (ABO8g)
   Uridine-5'-Diphosphate-D-Galactose + Vi2Fuc-Nlc6 -> Proton + Uridine Diphosphate + (Gal)4 (Glc)1 (GlcNac)2 (LFuc)1 (Cer)1  (Golgi apparatus)
   Genes: ABO
   Evidence: PMID 11421346, 12198488, 2121736

26. Alpha- (1, 3)-Fucosyltransferase (FUT94g), EC 2.4.1.152
   Vi2Fuc-Nlc6 + Guanosine-5'-Diphosphate-L-Fucose -> Proton + Guanosine-5'-Diphosphate + (Gal)3 (Glc)1 (GlcNac)2 (LFuc)2 (Cer)1  (Golgi apparatus)
   Genes: FUT9
   Evidence: PMID 10386598

27. Alpha- (1, 3)-Fucosyltransferase (FUT95g), EC 2.4.1.152
   Guanosine-5'-Diphosphate-L-Fucose + (Gal)3 (Glc)1 (GlcNac)2 (LFuc)2 (Cer)1 -> Proton + Guanosine-5'-Diphosphate + (Gal)3 (Glc)1 (GlcNac)2 (LFuc)3 (Cer)1  (Golgi apparatus)
   Genes: FUT9
   Evidence: PMID 10386598

28. Alpha- (1, 3)-Fucosyltransferase (FUT96g), EC 2.4.1.152
   Nlc6Cer + Guanosine-5'-Diphosphate-L-Fucose -> Proton + Guanosine-5'-Diphosphate + V3Fuc-Nlc6Cer  (Golgi apparatus)
   Genes: FUT9
   Evidence: PMID 10386598

29. Alpha- (1, 3)-Fucosyltransferase (FUT97g), EC 2.4.1.152
   Guanosine-5'-Diphosphate-L-Fucose + V3Fuc-Nlc6Cer -> Proton + Guanosine-5'-Diphosphate + V3Fuc,Iii3Fuc-Nlc6Cer  (Golgi apparatus)
   Genes: FUT9
   Evidence: PMID 10386598

30. Alpha- (1, 3)-Fucosyltransferase (FUT98g), EC 2.4.1.152
   Nlc6Cer + Guanosine-5'-Diphosphate-L-Fucose -> Proton + Guanosine-5'-Diphosphate + Iii3Fuc-Nlc6Cer  (Golgi apparatus)
   Genes: FUT9
   Evidence: PMID 10386598

31. N-Acetyllactosaminide Beta-1, 6-N-Acetylglucosaminyl-Transferase (GCNTg), EC 2.4.1.150
   Uridine-5'-Diphosphate-N-Acetyl-Alpha-D-Glucosamine + Nlc6Cer -> Proton + Uridine Diphosphate + (Gal)3 (Glc)1 (Glcnac)3 (Cer)1  (Golgi apparatus)
   Genes: GCNT2
   Evidence: PMID 15161861, 8449405

32. UDP-GlcNac:Betagal Beta-1, 3-N-Acetylglucosaminyltransferase 3, Golgi Apparatus (B3GNT314g)
   Uridine-5'-Diphosphate-D-Galactose + (Gal)3 (Glc)1 (Glcnac)3 (Cer)1 -> Proton + Uridine Diphosphate + I-Antigen  (Golgi apparatus)
   Genes: B3GNT3
   Evidence: PMID 10072769

33. Galactoside 2-Alpha-L-Fucosyltransferase 1 (FUT18g), EC 2.4.1.69
   I-Antigen + 2 Guanosine-5'-Diphosphate-L-Fucose -> 2 Proton + (Gal)4 (Glc)1 (GlcNac)3 (LFuc)2 (Cer)1 + 2 Guanosine-5'-Diphosphate  (Golgi apparatus)
   Genes: FUT1
   Evidence: PMID 2118655

34. Abo Blood Group (Transferase A, Alpha 1-3-N-Acetylgalactosaminyltransferase (ABO9g)
   2 Uridine-5'-Diphosphate-D-Galactose + (Gal)4 (Glc)1 (GlcNac)3 (LFuc)2 (Cer)1 -> 2 Proton + 2 Uridine Diphosphate + (Gal)6 (Glc)1 (GlcNac)3 (LFuc)2 (Cer)1  (Golgi apparatus)
   Genes: ABO
   Evidence: PMID 11421346, 12198488, 2121736

35. Type 2 Lactosamine Alpha-2, 3-Sialyltransferase (ST3GAL62g), EC 2.6.1.44
   Nlc6Cer + Cytidine-5'-Monophosphate-N-Acetyl-Beta-Neuraminate -> Proton + Vi3Neuac-Nlc6Cer + Cytidine 5'-Monophosphate  (Golgi apparatus)
   Genes: ST3GAL6
   Evidence: PMID 10206952

36. Galactoside 2-Alpha-L-Fucosyltransferase 1 (FUT14g), EC 2.4.1.69
   Lactoneotetraosylceramide + Guanosine-5'-Diphosphate-L-Fucose -> Proton + Type Iih Glycolipid + Guanosine-5'-Diphosphate  (Golgi apparatus)
   Genes: FUT1
   Evidence: PMID 2118655

37. Abo Blood Group (Transferase A, Alpha 1-3-N-Acetylgalactosaminyltransferase (ABO3g)
   Uridine-5'-Diphosphate-D-Galactose + Type Iih Glycolipid -> Proton + Uridine Diphosphate + (Gal)3 (Glc)1 (GlcNac)1 (LFuc)1 (Cer)1  (Golgi apparatus)
   Genes: ABO
   Evidence: PMID 11421346, 12198488, 2121736

38. Abo Blood Group (Transferase A, Alpha 1-3-N-Acetylgalactosaminyltransferase (ABO4g)
   Uridine-5'-Diphosphate-N-Acetyl-D-Galactosamine + Type Iih Glycolipid -> Proton + Uridine Diphosphate + (Gal)2 (GalNac)1 (Glc)1 (GlcNac)1 (LFuc)1 (Cer)1  (Golgi apparatus)
   Genes: ABO
   Evidence: PMID 11421346, 12198488, 2121736

39. UDP-GlcNac:Betagal Beta-1, 3-N-Acetylglucosaminyltransferase 3, Golgi Apparatus (B3GNT311g), EC 2.4.1.86
   Uridine-5'-Diphosphate-D-Galactose + (Gal)2 (GalNac)1 (Glc)1 (GlcNac)1 (LFuc)1 (Cer)1 -> Proton + Uridine Diphosphate + (Gal)3 (GalNac)1 (Glc)1 (GlcNac)1 (LFuc)1 (Cer)1  (Golgi apparatus)
   Genes: B3GNT3
   Evidence: PMID 10072769

40. Galactoside 2-Alpha-L-Fucosyltransferase 1 (FUT15g), EC 2.4.1.69
   (Gal)3 (GalNac)1 (Glc)1 (GlcNac)1 (LFuc)1 (Cer)1 + Guanosine-5'-Diphosphate-L-Fucose -> Proton + Type Iiih Glycolipid + Guanosine-5'-Diphosphate  (Golgi apparatus)
   Genes: FUT1
   Evidence: PMID 2118655

41. Abo Blood Group (Transferase A, Alpha 1-3-N-Acetylgalactosaminyltransferase (ABO5g)
   Uridine-5'-Diphosphate-N-Acetyl-D-Galactosamine + Type Iiih Glycolipid -> Proton + Uridine Diphosphate + Type Iiia Glycolipid  (Golgi apparatus)
   Genes: ABO
   Evidence: PMID 11421346, 12198488, 2121736

42. Alpha- (1, 3)-Fucosyltransferase (FUT93g), EC 2.4.1.152
   Type Iih Glycolipid + Guanosine-5'-Diphosphate-L-Fucose -> Proton + Guanosine-5'-Diphosphate + Ley Glycolipid  (Golgi apparatus)
   Genes: FUT9
   Evidence: PMID 10386598

43. HMR 8287 (HMR_8287), EC 2.4.1.-
   Type Iih Glycolipid + Guanosine-5'-Diphosphate-L-Fucose -> Guanosine-5'-Diphosphate + Lea Glycolipid  (Golgi apparatus)
   Genes: FUT9

44. Alpha- (1, 3)-Fucosyltransferase (FUT91g), EC 2.4.1.152
   Lactoneotetraosylceramide + Guanosine-5'-Diphosphate-L-Fucose -> Proton + Guanosine-5'-Diphosphate + Lacto-N-Fucopentaosyl Iii Ceramide  (Golgi apparatus)
   Genes: FUT9
   Evidence: PMID 10386598

45. Type 2 Lactosamine Alpha-2, 3-Sialyltransferase (ST3GAL61g), EC 2.4.99.10
   Lactoneotetraosylceramide + Cytidine-5'-Monophosphate-N-Acetyl-Beta-Neuraminate -> Proton + Cytidine 5'-Monophosphate + Alpha-N-Acetylneuraminyl-2,3-Beta-D-Galactosyl-1,4-N-Acetyl-Beta-D-Glucosaminyl-1,3-Beta-D-Galactosyl-1,4-D-Glucosylceramide  (Golgi apparatus)
   Genes: ST3GAL6
   Evidence: PMID 10206952

46. Alpha- (1, 3)-Fucosyltransferase (FUT92g), EC 2.4.1.152
   Guanosine-5'-Diphosphate-L-Fucose + Alpha-N-Acetylneuraminyl-2,3-Beta-D-Galactosyl-1,4-N-Acetyl-Beta-D-Glucosaminyl-1,3-Beta-D-Galactosyl-1,4-D-Glucosylceramide -> Proton + Guanosine-5'-Diphosphate + Iv3-A-Neuac,Iii3-A-Fuc-Nlc4Cer  (Golgi apparatus)
   Genes: FUT9
   Evidence: PMID 10386598

47. Alpha-2, 8-Sialyltransferase 8E (ST8SIA56g), EC 2.4.99.8
   Cytidine-5'-Monophosphate-N-Acetyl-Beta-Neuraminate + Alpha-N-Acetylneuraminyl-2,3-Beta-D-Galactosyl-1,4-N-Acetyl-Beta-D-Glucosaminyl-1,3-Beta-D-Galactosyl-1,4-D-Glucosylceramide -> Proton + 3',8'-LD1 + Cytidine 5'-Monophosphate  (Golgi apparatus)
   Genes: ST8SIA5
   Evidence: PMID 9199191